CoA synthesis in Bifidobacterium bifidum NCIMB 41171
Subsystem of AGORA2 Bifidobacterium bifidum NCIMB 41171, a genome-scale metabolic model of Bifidobacterium bifidum NCIMB 41171, version 2.01. It holds 8 reactions and 5 genes.

1. acyl-carrier protein synthase (ACPS1), EC 2.7.8.7
   apoprotein + CoA → acyl carrier protein + H+ + adenosine 3,5-bismonophosphate(4-)  (cytosol)

2. 2 dehydropantoate 2 reductase (DPRr), EC 1.1.1.169
   2-Dehydropantoate + H+ + NADPH ⇌ NADP+ + (R)-Pantoate  (cytosol)
   Genes: 398513.5.peg.830 and 398513.5.peg.832

3. Pantothenate Kinase (PNTK), EC 2.7.1.33
   ATP + (R)-Pantothenate → D-4-Phosphopantothenate + ADP + H+  (cytosol)
   Genes: 398513.5.1707_9.peg

4. Phosphopantothenate-Cysteine Ligase (PPNCL3), EC 6.3.2.-, 6.3.2.5
   D-4-Phosphopantothenate + ATP + L-cysteine → N-((R)-4-Phosphopantothenoyl)-L-cysteine + AMP + H+ + Diphosphate  (cytosol)

5. Phosphopantothenoylcysteine Decarboxylase (PPCDC), EC 4.1.1.36
   N-((R)-4-Phosphopantothenoyl)-L-cysteine + H+ → CO2 + Pantetheine 4-phosphate  (cytosol)

6. Phosphopantetheine Adenylyltransferase (Ec 2.7.7.3) (PTPAT)
   ATP + H+ + Pantetheine 4-phosphate → Dephospho-CoA + Diphosphate  (cytosol)
   Genes: 398513.5.1003_15.peg

7. Dephospho Coenzyme A Kinase (DPCOAK), EC 2.7.1.24
   ATP + Dephospho-CoA → ADP + CoA + H+  (cytosol)
   Genes: 398513.5.181_12.peg

8. ATP:Pantothenate 4-Phosphotransferase (r0578), EC 2.7.1.33
   ATP + pantetheine ⇌ ADP + H+ + Pantetheine 4-phosphate  (cytosol)
   Genes: 398513.5.1707_9.peg